Biosynthesis of various plant secondary metabolites - Campylobacter jejuni subsp. jejuni 00-6200
KEGG pathway cjw00999
Organism: Campylobacter jejuni subsp. jejuni 00-6200 (Prokaryotes > Bacteria > Campylobacterota > Campylobacter)
Derived from the reference map by orthology, which does not show that the pathway is active here.
Class: Metabolism > Biosynthesis of other secondary metabolites

[Reactions]
* L-Methionine => S-Adenosyl-L-methionine. Orthophosphate + Diphosphate + S-Adenosyl-L-methionine <=> ATP + L-Methionine + H2O (R00177, EC 2.5.1.6). Catalysed by S-adenosylmethionine synthetase: PJ18_05435.
* 3-Dehydroshikimate => 3,5-Dehydroshikimate. 3-Dehydroshikimate + NADP+ <=> 3,5-Dehydroshikimate + NADPH + H+ (R12885, EC 1.1.1.25). Catalysed by shikimate dehydrogenase: PJ18_01970.
